One subsystem of Model Exported from COBRA Toolbox (hongzhonglu/yeast_GEM_multi_omics_analysis), a genome-scale metabolic model of Saccharomyces cerevisiae S288C: 14 reactions and 22 genes.

reaction | equation | compartment | EC | gene rule | PMID
alpha 1,2-mannosyltransferase | beta-D-mannosyldiacetylchitobiosyldiphosphodolichol + GDP-alpha-D-mannose + H+ -> alpha-D-mannosyl-beta-D-mannosyldiacetylchitobiosyldiphosphodolichol + GDP | cytoplasm | - | KTR4 or KTR3 or KRE2 or YUR1 or KTR2 or KTR5 or KTR1 or KTR6 | -
dolichyl-phosphate D-mannosyltransferase | dolichyl phosphate + GDP-alpha-D-mannose -> dolichyl D-mannosyl phosphate + GDP + H+ | cytoplasm | - | DPM1 | -
dolichyl-phosphate-mannose--protein mannosyltransferase | dolichyl D-mannosyl phosphate -> dolichyl phosphate + mannan | cytoplasm | - | (PMT2 and PMT1) or PMT5 or PMT4 or PMT3 | -
dolichyl beta-D-glucosyl phosphate:D-Glc-alpha-(1->3)-D-Glc-alpha-(1->3)-D-Man-alpha-(1->2)-D-Man-alpha-(1->2)-D-Man-alpha-(1->3)-[D-Man-alpha-(1->2)-D-Man-alpha-(1->3)-[D-Man-alpha-(1->2)-D-Man-alpha-(1->6)]-D-Man-alpha-(1->6)]-D-Man-beta-(1->4)-D-GlcNAc-beta-(1->4)-D-GlcNAc-diphosphodolichol alpha-1,2-glucosyltransferase | H+ + Dolichyl beta-D-glucosyl phosphate + G10599 <-> dolichyl phosphate + G00008 | cytoplasm | - | DIE2 | -
Alpha-1,2-mannosyltransferase ALG9 (EC 2.4.1.259) (EC 2.4.1.261) (Asparagine-linked glycosylation protein 9) (Dol-P-Man:Man(6)GlcNAc(2)-PP-Dol alpha-1,2-mannosyltransferase) (Dol-P-Man:Man(8)GlcNAc(2)-PP-Dol alpha-1,2-mannosyltransferase) | dolichyl D-mannosyl phosphate + G10595 <-> dolichyl phosphate + G10596 | cytoplasm | - | ALG9 | -
Alpha-1,2-mannosyltransferase ALG9 (EC 2.4.1.259) (EC 2.4.1.261) (Asparagine-linked glycosylation protein 9) (Dol-P-Man:Man(6)GlcNAc(2)-PP-Dol alpha-1,2-mannosyltransferase) (Dol-P-Man:Man(8)GlcNAc(2)-PP-Dol alpha-1,2-mannosyltransferase) | dolichyl D-mannosyl phosphate + G10597 <-> dolichyl phosphate + G00007 | cytoplasm | - | ALG9 | -
dolichyl beta-D-glucosyl phosphate:D-Man-alpha-(1->2)-D-Man-alpha-(1->2)-D-Man-alpha-(1->3)-[D-Man-alpha-(1->2)-D-Man-alpha-(1->3)-[D-Man-alpha-(1->2)-D-Man-alpha-(1->6)]-D-Man-alpha-(1->6)]-D-Man-beta-(1->4)-D-GlcNAc-beta-(1->4)-D-GlcNAc-diphosphodolichol alpha-1,3-glucosyltransferase | H+ + Dolichyl beta-D-glucosyl phosphate + G00007 <-> dolichyl phosphate + G10598 | cytoplasm | - | ALG6 | -
dolichyl beta-D-glucosyl phosphate:D-Glc-alpha-(1->3)-D-Man-alpha-(1->2)-D-Man-alpha-(1->2)-D-Man-alpha-(1->3)-[D-Man-alpha-(1->2)-D-Man-alpha-(1->3)-[D-Man-alpha-(1->2)-D-Man-alpha-(1->6)]-D-Man-alpha-(1->6)]-D-Man-beta-(1->4)-D-GlcNAc-beta-(1->4)-D-GlcNAc-diphosphodolichol alpha-1,3-glucosyltransferase | H+ + Dolichyl beta-D-glucosyl phosphate + G10598 <-> dolichyl phosphate + G10599 | cytoplasm | - | ALG8 | -
UDPglucose:dolichyl-phosphate beta-D-glucosyltransferase | dolichyl phosphate + UDP-D-glucose <-> 2 H+ + UDP + Dolichyl beta-D-glucosyl phosphate | cytoplasm | - | ALG5 | -
Mannosyl-oligosaccharide glucosidase (EC 3.2.1.106) (Processing A-glucosidase I) (Glucosidase I) | H2O + G00009 <-> G00171 + D-glucose | cytoplasm | - | CWH41 | -
Glucosidase 2 subunit alpha (EC 3.2.1.84) (Alpha-glucosidase II subunit alpha) (Glucosidase II subunit alpha) (Reversal of TOR2 lethality protein 2) | H2O + G00171 <-> D-glucose + G00010 | cytoplasm | - | ROT2 | -
Glucosidase 2 subunit alpha (EC 3.2.1.84) (Alpha-glucosidase II subunit alpha) (Glucosidase II subunit alpha) (Reversal of TOR2 lethality protein 2) | H2O + G00010 <-> D-glucose + G00011 | cytoplasm | - | ROT2 | -
Alpha-1,3/1,6-mannosyltransferase ALG2 (EC 2.4.1.132) (EC 2.4.1.257) (Asparagine-linked glycosylation protein 2) (GDP-Man:Man(1)GlcNAc(2)-PP-Dol alpha-1,3-mannosyltransferase) (GDP-Man:Man(1)GlcNAc(2)-PP-dolichol mannosyltransferase) (GDP-Man:Man(2)GlcNAc(2)-PP-Dol alpha-1,6-mannosyltransferase) | GDP-alpha-D-mannose + G00003 <-> H+ + GDP + G00004 | cytoplasm | - | ALG2 | -
GDP-D-mannose:D-Man-alpha-(1->3)-D-Man-beta-(1->4)-D-GlcNAc-beta-(1->4)-D-GlcNAc-diphosphodolichol alpha-6-mannosyltransferase | GDP-alpha-D-mannose + G00004 <-> H+ + GDP + G00005 | cytoplasm | - | ALG2 | -

Genes: KTR4, KTR3, KRE2, YUR1, KTR2, KTR5, KTR1, KTR6, DPM1, PMT2, PMT1, PMT5, PMT4, PMT3, ROT2, CWH41, ALG2, DIE2, ALG9, ALG6, ALG8, ALG5

Subsystem: N-glycan biosynthesis